Synthesis and degradation of ketone bodies in an organism or community that the file does not name
Subsystem of gapfilled_cpd15432_c0 (C-CoMP-STC/GEM-mit1002), a genome-scale metabolic model of an organism or community that the file does not name. It holds 3 reactions and 4 genes.
The model file names no subsystems; reactions are grouped by the subsystem or pathway that their identifiers have in BiGG, VMH, KEGG or MetaCyc, so a group may be only a fragment of its pathway.

1. (R)-3-Hydroxybutanoate:NAD+ oxidoreductase, EC 1.1.1.30
   NAD + (R)-3-Hydroxybutanoate ⇌ NADH + H+ + Acetoacetate  (cytosol)
   Genes: 1395

2. succinyl-CoA:acetoacetate CoA-transferase, EC 2.8.3.5
   Succinyl-CoA + Acetoacetate ⇌ Succinate + Acetoacetyl-CoA  (cytosol)
   Genes: 1922 or 1921

3. (S)-3-hydroxy-3-methylglutaryl-CoA acetoacetate-lyase (acetyl-CoA-forming), EC 4.1.3.4
   HMG-CoA ⇌ Acetyl-CoA + Acetoacetate  (cytosol)
   Genes: 1601